# De Novo Triacylglycerol Biosynthesis TG(i-22:0/12:0/19:0) (SMP0041616, PW042520)

Organism: Homo sapiens
Category: Metabolic

## Summary
A triglyceride (TG, triacylglycerol, TAG, or triacylglyceride) is an ester derived from glycerol and three fatty acids. Triglycerides are the main constituents of body fat in humans and other animals, as well as vegetable fat. They are also present in the blood to enable the bidirectional transference of adipose fat and blood glucose from the liver, and are a major component of human skin oils. (Wikipedia) De novo biosynthesis of triglycerides is also known as the phosphatidic acid pathway, and it is mainly associated with the liver and adipose tissue. All membrane-localized enzymes are coloured dark green in the image. First, dihydroxyacetone phosphate (or glycerone phosphate) from glycolysis is used by the cytosolic enzyme glycerol-3-phosphate dehydrogenase [NAD(+)] to synthesize sn-glycerol 3-phosphate. Second, the mitochondrial outer membrane enzyme glycerol-3-phosphate acyltransferase esterifies an acyl-group to the sn-1 position of sn-glycerol 3-phosphate to form 1-acyl-sn-glycerol 3-phosphate (lysophosphatidic acid or LPA). The next three steps are localized to the endoplasmic reticulum membrane. The enzyme 1-acyl-sn-glycerol-3-phosphate acyltransferase converts LPA into phosphatidic acid (1,2-diacyl-sn-glycerol 3-phosphate) by esterifying an acyl-group to the sn-2 position of the glycerol backbone. Next, magnesium-dependent phosphatidate phosphatase catalyzes the conversion of phosphatidic acid into diacylglycerol. Last, the enzyme diacylglycerol O-acyltransferase synthesizes triacylglycerol from diacylglycerol and a fatty acyl-CoA.

## Reactions
1. NADH + Dihydroxyacetone phosphate + Hydrogen Ion => NAD + Glycerol 3-phosphate; catalysed by Glycerol-3-phosphate dehydrogenase [NAD(+)], cytoplasmic (GPD1)
2. Isodocosanoyl-CoA + Glycerol 3-phosphate => Coenzyme A + LPA(i-22:0/0:0); catalysed by Glycerol-3-phosphate acyltransferase 1, mitochondrial (GPAM)
3. LPA(i-22:0/0:0) + Lauroyl-CoA => Coenzyme A + PA(i-22:0/12:0); catalysed by 1-acyl-sn-glycerol-3-phosphate acyltransferase alpha (AGPAT1)
4. Water + PA(i-22:0/12:0) => DG(i-22:0/12:0/0:0) + Phosphate; catalysed by Phosphatidate phosphatase LPIN1 (LPIN1)
5. Nonadecanoyl-CoA + DG(i-22:0/12:0/0:0) => Coenzyme A + TG(i-22:0/12:0/19:0); catalysed by Diacylglycerol O-acyltransferase 1 (DGAT1)

## Linked pathways
Glycolysis via Dihydroxyacetone phosphate

## Proteins
Glycerol-3-phosphate acyltransferase 1, mitochondrial (GPAM, Q9HCL2); Glycerol-3-phosphate dehydrogenase [NAD(+)], cytoplasmic (GPD1, P21695); 1-acyl-sn-glycerol-3-phosphate acyltransferase alpha (AGPAT1, Q99943); Diacylglycerol O-acyltransferase 1 (DGAT1, O75907); Phosphatidate phosphatase LPIN1 (LPIN1, Q14693)

## Metabolites
Coenzyme A; DG(i-22:0/12:0/0:0); Dihydroxyacetone phosphate; Glycerol 3-phosphate; Hydrogen Ion; Isodocosanoyl-CoA; LPA(i-22:0/0:0); Lauroyl-CoA; NAD; NADH; Nonadecanoyl-CoA; PA(i-22:0/12:0); Phosphate; TG(i-22:0/12:0/19:0); Water

## References
PMID 18238778, PMID 21873652, PMID 16214399, PMID 8944226, PMID 24549054, PMID 7772607, PMID 14702039, PMID 17974005